Path2Models BMID000000140693: Biotin metabolism
Organism: Roseiflexus sp. (strain RS-1)
10 reactions and 13 genes.
The model assigns no subsystems; reactions are grouped by the KEGG pathway of their KEGG reaction, so a group may be only a fragment of its pathway. Arrows are two-way because the pipeline did not curate directions.

- H(+) + AMP + Holo-[carboxylase] <-> biotinyl-5'-AMP + Apo-[carboxylase] in the intracellular. Biotinyl-5'-AMP:apo-[carboxylase] ligase (AMP-forming) (EC 6.3.4.10, 6.3.4.11, 6.3.4.15, 6.3.4.9), encoded by RoseRS_4051. KEGG R05145.
- H(+) + ATP + biotin <-> diphosphate(3-) + biotinyl-5'-AMP in the intracellular. biotin:CoA ligase (AMP-forming) (EC 6.2.1.11, 6.3.4.10, 6.3.4.11, 6.3.4.15, 6.3.4.9), encoded by RoseRS_4051. KEGG R01074.
- H(+) + NADPH + 3-Ketoglutaryl-[acp] methyl ester <-> NADP(+) + 3-Hydroxyglutaryl-[acp] methyl ester in the intracellular. 3-hydroxyglutaryl-[acp]-methyl-ester:NADP+ oxidoreductase (EC 1.1.1.100), encoded by RoseRS_0479 or RoseRS_0987 or RoseRS_1126 or RoseRS_2882 or RoseRS_4347 or RoseRS_4552. KEGG R10116.
- H2O + Enoylglutaryl-[acp] methyl ester <-> 3-Hydroxyglutaryl-[acp] methyl ester in the intracellular. 3-hydroxyglutaryl-[acp]-methyl-ester hydro-lyase (EC 4.2.1.59), encoded by RoseRS_3122. KEGG R10117.
- H(+) + NADPH + Enoylglutaryl-[acp] methyl ester <-> NADP(+) + Glutaryl-[acp] methyl ester in the intracellular. glutaryl-[acp]-methyl-ester:NADP+ oxidoreductase (EC 1.3.1.10), encoded by RoseRS_1555. KEGG R10118.
- CO(2) + holo-[acyl-carrier protein] + 3-Ketopimeloyl-[acp] methyl ester <-> carboxyacetyl-[acyl-carrier protein] + Glutaryl-[acp] methyl ester in the intracellular. glutaryl-[acp]-methyl-ester:malonyl-[acyl-carrier protein] C-acyltransferase (decarboxylating) (EC 2.3.1.179, 2.3.1.41), encoded by RoseRS_0750 or RoseRS_3468 or RoseRS_3590 or RoseRS_4603. KEGG R10119.
- CO(2) + holo-[acyl-carrier protein] + 3-Ketoglutaryl-[acp] methyl ester <-> carboxyacetyl-[acyl-carrier protein] + Malonyl-[acp] methyl ester in the intracellular. malonyl-[acyl-carrier protein]-methyl-ester:malonyl-[acyl-carrier protein] C-acyltransferase (EC 2.3.1.179, 2.3.1.41), encoded by RoseRS_0750 or RoseRS_3468 or RoseRS_3590 or RoseRS_4603. KEGG R10115.
- H(+) + NADPH + 3-Ketopimeloyl-[acp] methyl ester <-> NADP(+) + 3-Hydroxypimeloyl-[acp] methyl ester in the intracellular. 3-hydroxypimeloyl-[acp]-methyl-ester:NADP+ oxidoreductase (EC 1.1.1.100), encoded by RoseRS_0479 or RoseRS_0987 or RoseRS_1126 or RoseRS_2882 or RoseRS_4347 or RoseRS_4552. KEGG R10120.
- H2O + Enoylpimeloyl-[acp] methyl ester <-> 3-Hydroxypimeloyl-[acp] methyl ester in the intracellular. 3-hydroxypimeloyl-[acp]-methyl-ester hydro-lyase (EC 4.2.1.59), encoded by RoseRS_3122. KEGG R10121.
- H(+) + NADPH + Enoylpimeloyl-[acp] methyl ester <-> Pimelyl-[acyl-carrier protein] methyl ester + NADP(+) in the intracellular. pimelyl-[acyl-carrier protein]-methyl-ester:NADP+ oxidoreductase (EC 1.3.1.10), encoded by RoseRS_1555. KEGG R10122.

Genes: RoseRS_4051, RoseRS_0479, RoseRS_0987, RoseRS_1126, RoseRS_2882, RoseRS_4347, RoseRS_4552, RoseRS_3122, RoseRS_1555, RoseRS_0750, RoseRS_3468, RoseRS_3590, RoseRS_4603